Various types of N-glycan biosynthesis in Campylobacter lari (strain RM2100 / D67 / ATCC BAA-1060)
Subsystem of Path2Models BMID000000141188, a genome-scale metabolic model of Campylobacter lari (strain RM2100 / D67 / ATCC BAA-1060). It holds 1 reaction and 1 gene.
The model assigns no subsystems; reactions are grouped by the KEGG pathway of their KEGG reaction, so a group may be only a fragment of its pathway. Arrows are two-way because the pipeline did not curate directions.

reaction | equation | compartment | EC | gene rule | PMID
R05976_c | Dolichyl diphosphate + MNXM9288 <=> Protein asparagine + MNXM9308 | intracellular | 2.4.99.18 | Cla_1253 | -